Pathway: Biosynthesis of cofactors - Vibrio iocasae
KEGG pathway vic01240
Organism: Vibrio iocasae (Prokaryotes > Bacteria > other Gammaproteobacteria > Vibrio)
Projected from a reference pathway through KEGG orthologs, so not all of it need apply to this organism.
Only part of this genome's gene assignments is listed here.
Class: Pathway map

Heme biosynthesis, plants and bacteria, glutamate => heme (module M00121, complete in this genome)
(1) L-Glutamate => L-Glutamyl-tRNA(Glu). tRNA(Glu) + L-Glutamate + ATP <=> L-Glutamyl-tRNA(Glu) + Diphosphate + AMP (R05578, EC 6.1.1.17). Catalysed by glutamyl-tRNA synthetase: gltX (SNR28_22445).
(2) L-Glutamyl-tRNA(Glu) => (S)-4-Amino-5-oxopentanoate. L-Glutamyl-tRNA(Glu) + NADPH + H+ <=> (S)-4-Amino-5-oxopentanoate + tRNA(Glu) + NADP+ (R04109, EC 1.2.1.70). Catalysed by glutamyl-tRNA reductase: hemA (SNR28_13660).
(3) (S)-4-Amino-5-oxopentanoate => 5-Aminolevulinate. Reaction R02272.
(4) 5-Aminolevulinate => Porphobilinogen. 2 5-Aminolevulinate <=> Porphobilinogen + 2 H2O (R00036, EC 4.2.1.24). Catalysed by porphobilinogen synthase: hemB (SNR28_09830).
(5) Porphobilinogen => Hydroxymethylbilane. 4 Porphobilinogen + H2O <=> Hydroxymethylbilane + 4 Ammonia (R00084, EC 2.5.1.61). Catalysed by hydroxymethylbilane synthase: hemC (SNR28_26165).
(6) Hydroxymethylbilane => Uroporphyrinogen III. Hydroxymethylbilane <=> Uroporphyrinogen III + H2O (R03165, EC 4.2.1.75). Catalysed by uroporphyrinogen III methyltransferase / synthase: cobA (SNR28_03685).
(7) Uroporphyrinogen III => Coproporphyrinogen III. Uroporphyrinogen III <=> Coproporphyrinogen III + 4 CO2 (R03197, EC 4.1.1.37). Catalysed by uroporphyrinogen decarboxylase: hemE (SNR28_25535).
(8) Coproporphyrinogen III => Protoporphyrinogen IX. Coproporphyrinogen III + Oxygen <=> Protoporphyrinogen IX + 2 CO2 + 2 H2O (R03220, EC 1.3.3.3). Catalysed by coproporphyrinogen III oxidase: hemF (SNR28_26455). Alternatively: Coproporphyrinogen III + 2 S-Adenosyl-L-methionine <=> Protoporphyrinogen IX + 2 CO2 + 2 L-Methionine + 2 5'-Deoxyadenosine (R06895, EC 1.3.98.3). Catalysed by oxygen-independent coproporphyrinogen III oxidase: hemN (SNR28_09870).
(9) Protoporphyrinogen IX => Protoporphyrin. Reaction R03222 or R09489 or R12605.
(10) Protoporphyrin => Heme. Protoporphyrin + Fe2+ <=> Heme + 2 H+ (R00310, EC 4.98.1.1). Catalysed by protoporphyrin/coproporphyrin ferrochelatase: hemH (SNR28_21575).

Cobalamin biosynthesis, cobyrinate a,c-diamide => cobalamin (module M00122, complete in this genome)
(1) Cob(II)yrinate a,c diamide => Adenosyl cobyrinate a,c diamide. 2 ATP + 2 Cob(II)yrinate a,c diamide + [Reduced NADPH---hemoprotein reductase] <=> 2 Triphosphate + 2 Adenosyl cobyrinate a,c diamide + [Oxidized NADPH---hemoprotein reductase] (R12184, EC 2.5.1.17). Catalysed by cob(I)alamin adenosyltransferase: cobO (SNR28_14455).
(2) Adenosyl cobyrinate a,c diamide => Adenosyl cobyrinate hexaamide. Reaction R05225.
(3) Adenosyl cobyrinate hexaamide => Adenosyl cobinamide. ATP + Adenosyl cobyrinate hexaamide + (R)-1-Aminopropan-2-ol <=> ADP + Orthophosphate + Adenosyl cobinamide (R07302, EC 6.3.1.10). Catalysed by cobalamin biosynthesis protein CobC: cobD (SNR28_03695).
(4) Adenosyl cobinamide => Adenosyl cobinamide phosphate. Adenosyl cobinamide + ATP <=> Adenosyl cobinamide phosphate + ADP (R05221, EC 2.7.1.156). Catalysed by adenosylcobinamide kinase / adenosylcobinamide-phosphate guanylyltransferase: cobU (SNR28_03700). Alternatively: Adenosyl cobinamide + GTP <=> Adenosyl cobinamide phosphate + GDP (R06558, EC 2.7.1.156). Catalysed by adenosylcobinamide kinase / adenosylcobinamide-phosphate guanylyltransferase: cobU.
* Alternative to steps 3-4: Adenosyl cobyrinate hexaamide => Adenosyl cobinamide phosphate. Adenosyl cobyrinate hexaamide + D-1-Aminopropan-2-ol O-phosphate + ATP <=> Adenosyl cobinamide phosphate + ADP + Orthophosphate (R06529, EC 6.3.1.10). Catalysed by cobalamin biosynthesis protein CobC: cobD.
(5) Adenosyl cobinamide phosphate => Adenosine-GDP-cobinamide. Adenosyl cobinamide phosphate + GTP <=> Adenosine-GDP-cobinamide + Diphosphate (R05222, EC 2.7.7.62). Catalysed by adenosylcobinamide kinase / adenosylcobinamide-phosphate guanylyltransferase: cobU.
(6) New starting compound: Dimethylbenzimidazole => N1-(5-Phospho-alpha-D-ribosyl)-5,6-dimethylbenzimidazole. Nicotinate D-ribonucleotide + Dimethylbenzimidazole <=> Nicotinate + N1-(5-Phospho-alpha-D-ribosyl)-5,6-dimethylbenzimidazole + H+ (R04148, EC 2.4.2.21). Catalysed by nicotinate-nucleotide--dimethylbenzimidazole phosphoribosyltransferase: cobT (SNR28_17270).
(7) N1-(5-Phospho-alpha-D-ribosyl)-5,6-dimethylbenzimidazole => alpha-Ribazole. Reaction R04594.
(8) Adenosine-GDP-cobinamide + alpha-Ribazole => Cobamide coenzyme. Reaction R05223.

Riboflavin biosynthesis, plants and bacteria, GTP => riboflavin/FMN/FAD (module M00125, complete in this genome)
(1) GTP => 2,5-Diamino-6-(5-phospho-D-ribosylamino)pyrimidin-4(3H)-one. GTP + 4 H2O <=> Formate + 2,5-Diamino-6-(5-phospho-D-ribosylamino)pyrimidin-4(3H)-one + 2 Orthophosphate (R00425, EC 3.5.4.25). Catalysed by GTP cyclohydrolase II: ribA (SNR28_18905); 3,4-dihydroxy 2-butanone 4-phosphate synthase / GTP cyclohydrolase II: ribBA (SNR28_12960).
(2) 2,5-Diamino-6-(5-phospho-D-ribosylamino)pyrimidin-4(3H)-one => 5-Amino-6-(5'-phosphoribosylamino)uracil. 2,5-Diamino-6-(5-phospho-D-ribosylamino)pyrimidin-4(3H)-one + H2O <=> 5-Amino-6-(5'-phosphoribosylamino)uracil + Ammonia (R03459, EC 3.5.4.26). Catalysed by diaminohydroxyphosphoribosylaminopyrimidine deaminase / 5-amino-6-(5-phosphoribosylamino)uracil reductase: ribD (SNR28_12950).
(3) 5-Amino-6-(5'-phosphoribosylamino)uracil => 5-Amino-6-(5'-phospho-D-ribitylamino)uracil. 5-Amino-6-(5'-phospho-D-ribitylamino)uracil + NADP+ <=> 5-Amino-6-(5'-phosphoribosylamino)uracil + NADPH + H+ (R03458, EC 1.1.1.193). Catalysed by diaminohydroxyphosphoribosylaminopyrimidine deaminase / 5-amino-6-(5-phosphoribosylamino)uracil reductase: ribD.
(4) 5-Amino-6-(5'-phospho-D-ribitylamino)uracil => 5-Amino-6-(1-D-ribitylamino)uracil. 5-Amino-6-(5'-phospho-D-ribitylamino)uracil + H2O <=> 5-Amino-6-(1-D-ribitylamino)uracil + Orthophosphate (R07280, EC 3.1.3.104). Catalysed by FMN hydrolase / 5-amino-6-(5-phospho-D-ribitylamino)uracil phosphatase: yigB (SNR28_26205).
(5) New starting compound: D-Ribulose 5-phosphate => L-3,4-Dihydroxybutan-2-one 4-phosphate. D-Ribulose 5-phosphate <=> L-3,4-Dihydroxybutan-2-one 4-phosphate + Formate (R07281, EC 4.1.99.12). Catalysed by 3,4-dihydroxy 2-butanone 4-phosphate synthase: ribB (SNR28_15695); 3,4-dihydroxy 2-butanone 4-phosphate synthase / GTP cyclohydrolase II: ribBA.
(6) 5-Amino-6-(1-D-ribitylamino)uracil + L-3,4-Dihydroxybutan-2-one 4-phosphate => 6,7-Dimethyl-8-(D-ribityl)lumazine. 5-Amino-6-(1-D-ribitylamino)uracil + L-3,4-Dihydroxybutan-2-one 4-phosphate <=> 6,7-Dimethyl-8-(D-ribityl)lumazine + 2 H2O + Orthophosphate (R04457, EC 2.5.1.78). Catalysed by 6,7-dimethyl-8-ribityllumazine synthase: ribE (SNR28_12965).
(7) 6,7-Dimethyl-8-(D-ribityl)lumazine => Riboflavin. Reaction R00066.
(8) Riboflavin => FMN. Reaction R00549.
(9) FMN => FAD. Reaction R00161.

De novo pyrimidine biosynthesis, glutamine (+ PRPP) => UMP (module M00051, complete in this genome)
(1) L-Glutamine => Carbamoyl phosphate. 2 ATP + L-Glutamine + HCO3- + H2O <=> 2 ADP + Orthophosphate + L-Glutamate + Carbamoyl phosphate (R00575, EC 6.3.5.5). Catalysed by carbamoyl-phosphate synthase large subunit: carB (SNR28_23805); carbamoyl-phosphate synthase small subunit: carA (SNR28_23810).
(2) Carbamoyl phosphate => N-Carbamoyl-L-aspartate. Carbamoyl phosphate + L-Aspartate <=> Orthophosphate + N-Carbamoyl-L-aspartate (R01397, EC 2.1.3.2). Catalysed by aspartate carbamoyltransferase catalytic subunit: pyrB (SNR28_24280); aspartate carbamoyltransferase regulatory subunit: pyrI (SNR28_24285).
(3) N-Carbamoyl-L-aspartate => (S)-Dihydroorotate. (S)-Dihydroorotate + H2O <=> N-Carbamoyl-L-aspartate (R01993, EC 3.5.2.3). Catalysed by dihydroorotase: pyrC (SNR28_04195).
(4) (S)-Dihydroorotate => Orotate. (S)-Dihydroorotate + Quinone <=> Orotate + Hydroquinone (R01868, EC 1.3.5.2). Catalysed by dihydroorotate dehydrogenase: pyrD (SNR28_17705).
(5) Orotate + 5-Phospho-alpha-D-ribose 1-diphosphate => Orotidine 5'-phosphate. Orotidine 5'-phosphate + Diphosphate <=> Orotate + 5-Phospho-alpha-D-ribose 1-diphosphate (R01870, EC 2.4.2.10). Catalysed by orotate phosphoribosyltransferase: pyrE (SNR28_10120).
(6) Orotidine 5'-phosphate => UMP. Orotidine 5'-phosphate <=> UMP + CO2 (R00965, EC 4.1.1.23). Catalysed by orotidine-5'-phosphate decarboxylase: pyrF (SNR28_14710).

Thiamine biosynthesis, prokaryotes, AIR (+ DXP/tyrosine) => TMP/TPP (module M00127, complete in this genome)
(1) Sulfur-carrier protein => Adenylyl-[sulfur-carrier protein]. Reaction R07459.
(2) Adenylyl-[sulfur-carrier protein] => Thiocarboxy-[sulfur-carrier protein]. [Enzyme]-S-sulfanylcysteine + Adenylyl-[sulfur-carrier protein] + Reduced acceptor <=> AMP + Thiocarboxy-[sulfur-carrier protein] + [Enzyme]-cysteine + Acceptor (R07461, EC 2.8.1.4). Catalysed by tRNA uracil 4-sulfurtransferase: thiI (SNR28_22820).
(3) New starting compound: L-Tyrosine => Iminoglycine. L-Tyrosine + S-Adenosyl-L-methionine + Reduced acceptor <=> Iminoglycine + 4-Cresol + 5'-Deoxyadenosine + L-Methionine + Acceptor (R10246, EC 4.1.99.19). Catalysed by 2-iminoacetate synthase: thiH (SNR28_26365).
(4) 1-Deoxy-D-xylulose 5-phosphate + Iminoglycine + Thiocarboxy-[sulfur-carrier protein] => 2-[(2R,5Z)-2-Carboxy-4-methylthiazol-5(2H)-ylidene]ethyl phosphate. Reaction R10247.
(5) 2-[(2R,5Z)-2-Carboxy-4-methylthiazol-5(2H)-ylidene]ethyl phosphate => 2-(2-Carboxy-4-methylthiazol-5-yl)ethyl phosphate. Reaction R09977.
(6) New starting compound: Aminoimidazole ribotide => 4-Amino-2-methyl-5-(phosphooxymethyl)pyrimidine. Aminoimidazole ribotide + S-Adenosyl-L-methionine <=> 4-Amino-2-methyl-5-(phosphooxymethyl)pyrimidine + 5'-Deoxyadenosine + L-Methionine + Formate + CO (R03472, EC 4.1.99.17). Catalysed by phosphomethylpyrimidine synthase: thiC (SNR28_26390).
(7) 4-Amino-2-methyl-5-(phosphooxymethyl)pyrimidine => 4-Amino-5-hydroxymethyl-2-methylpyrimidine diphosphate. Reaction R04509.
(8) 4-Amino-5-hydroxymethyl-2-methylpyrimidine diphosphate + 2-(2-Carboxy-4-methylthiazol-5-yl)ethyl phosphate => Thiamin monophosphate. 4-Amino-5-hydroxymethyl-2-methylpyrimidine diphosphate + 2-(2-Carboxy-4-methylthiazol-5-yl)ethyl phosphate <=> Thiamin monophosphate + Diphosphate + CO2 (R10712, EC 2.5.1.3). Catalysed by thiamine-phosphate pyrophosphorylase: thiE (SNR28_13380).
(9) Thiamin monophosphate => Thiamin diphosphate. ATP + Thiamin monophosphate <=> ADP + Thiamin diphosphate (R00617, EC 2.7.4.16). Catalysed by thiamine-monophosphate kinase: thiL (SNR28_12975).

Menaquinone biosynthesis, chorismate (+ polyprenyl-PP) => menaquinol (module M00116, complete in this genome)
(1) Chorismate <=> Isochorismate. Reaction R01717.
(2) Isochorismate => 2-Succinyl-5-enolpyruvyl-6-hydroxy-3-cyclohexene-1-carboxylate. Isochorismate + 2-Oxoglutarate <=> 2-Succinyl-5-enolpyruvyl-6-hydroxy-3-cyclohexene-1-carboxylate + CO2 (R08165, EC 2.2.1.9). Catalysed by 2-succinyl-5-enolpyruvyl-6-hydroxy-3-cyclohexene-1-carboxylate synthase: menD (SNR28_14290).
(3) 2-Succinyl-5-enolpyruvyl-6-hydroxy-3-cyclohexene-1-carboxylate => (1R,6R)-6-Hydroxy-2-succinylcyclohexa-2,4-diene-1-carboxylate. Reaction R08166.
(4) (1R,6R)-6-Hydroxy-2-succinylcyclohexa-2,4-diene-1-carboxylate => 2-Succinylbenzoate. 2-Succinylbenzoate + H2O <=> (1R,6R)-6-Hydroxy-2-succinylcyclohexa-2,4-diene-1-carboxylate (R04031, EC 4.2.1.113). Catalysed by o-succinylbenzoate synthase: menC (SNR28_14305).
(5) 2-Succinylbenzoate => 2-Succinylbenzoyl-CoA. ATP + 2-Succinylbenzoate + CoA <=> AMP + Diphosphate + 2-Succinylbenzoyl-CoA (R04030, EC 6.2.1.26). Catalysed by o-succinylbenzoate---CoA ligase: menE (SNR28_14310).
(6) 2-Succinylbenzoyl-CoA => 1,4-Dihydroxy-2-naphthoyl-CoA. 2-Succinylbenzoyl-CoA <=> 1,4-Dihydroxy-2-naphthoyl-CoA + H2O (R07263, EC 4.1.3.36). Catalysed by naphthoate synthase: menB (SNR28_14300).
(7) 1,4-Dihydroxy-2-naphthoyl-CoA => 1,4-Dihydroxy-2-naphthoate. Reaction R07262.
(8) 1,4-Dihydroxy-2-naphthoate + all-trans-Polyprenyl diphosphate => Demethylmenaquinol. Reaction R10757.
(9) Demethylmenaquinol => Menaquinol. Demethylmenaquinol + S-Adenosyl-L-methionine <=> Menaquinol + S-Adenosyl-L-homocysteine (R09736, EC 2.1.1.163). Catalysed by demethylmenaquinone methyltransferase / 2-methoxy-6-polyprenyl-1,4-benzoquinol methylase: ubiE (SNR28_09795).

Ubiquinone biosynthesis, prokaryotes, chorismate (+ polyprenyl-PP) => ubiquinol (module M00117, complete in this genome)
(1) Chorismate <=> 4-Hydroxybenzoate. Reaction R01302.
(2) 4-Hydroxybenzoate + all-trans-Polyprenyl diphosphate => 4-Hydroxy-3-polyprenylbenzoate. all-trans-Polyprenyl diphosphate + 4-Hydroxybenzoate <=> 4-Hydroxy-3-polyprenylbenzoate + Diphosphate (R05000, EC 2.5.1.39). Catalysed by 4-hydroxybenzoate polyprenyltransferase: ubiA (SNR28_26020).
(3) 4-Hydroxy-3-polyprenylbenzoate => 2-Polyprenylphenol. Reaction R04985.
(4) 2-Polyprenylphenol => 2-Polyprenyl-6-hydroxyphenol. Reaction R08768.
(5) 2-Polyprenyl-6-hydroxyphenol => 2-Polyprenyl-6-methoxyphenol. 2-Polyprenyl-6-hydroxyphenol + S-Adenosyl-L-methionine <=> 2-Polyprenyl-6-methoxyphenol + S-Adenosyl-L-homocysteine (R08769, EC 2.1.1.222). Catalysed by 2-polyprenyl-6-hydroxyphenyl methylase / 3-demethylubiquinone-9 3-methyltransferase: ubiG (SNR28_18960).
(6) 2-Polyprenyl-6-methoxyphenol => 2-Methoxy-6-all-trans-polyprenyl-1,4-benzoquinol. 2-Polyprenyl-6-methoxyphenol + Oxygen <=> 2-Methoxy-6-all-trans-polyprenyl-1,4-benzoquinol + H2O (R12658, EC 1.14.13.-). Catalysed by 2-octaprenyl-6-methoxyphenol hydroxylase: ubiH (SNR28_11650).
(7) 2-Methoxy-6-all-trans-polyprenyl-1,4-benzoquinol => 5-Methoxy-2-methyl-3-(all-trans-polyprenyl)benzene-1,4-diol. S-Adenosyl-L-methionine + 2-Methoxy-6-all-trans-polyprenyl-1,4-benzoquinol <=> S-Adenosyl-L-homocysteine + 5-Methoxy-2-methyl-3-(all-trans-polyprenyl)benzene-1,4-diol (R09737, EC 2.1.1.201). Catalysed by demethylmenaquinone methyltransferase / 2-methoxy-6-polyprenyl-1,4-benzoquinol methylase: ubiE.
(8) 5-Methoxy-2-methyl-3-(all-trans-polyprenyl)benzene-1,4-diol => 3-Demethylubiquinol. Reaction R12067.
(9) 3-Demethylubiquinol => Ubiquinol. S-Adenosyl-L-methionine + 3-Demethylubiquinol <=> S-Adenosyl-L-homocysteine + Ubiquinol (R12657, EC 2.1.1.64). Catalysed by 2-polyprenyl-6-hydroxyphenyl methylase / 3-demethylubiquinone-9 3-methyltransferase: ubiG.

Biotin biosynthesis, pimeloyl-ACP/CoA => biotin (module M00123, complete in this genome)
(1) Pimeloyl-[acyl-carrier protein] => 8-Amino-7-oxononanoate. Pimeloyl-[acyl-carrier protein] + L-Alanine <=> 8-Amino-7-oxononanoate + Acyl-carrier protein + CO2 (R10124, EC 2.3.1.47). Catalysed by 8-amino-7-oxononanoate synthase: bioF (SNR28_15020).
(2) New starting compound: Pimeloyl-CoA => 8-Amino-7-oxononanoate. Pimeloyl-CoA + L-Alanine <=> 8-Amino-7-oxononanoate + CoA + CO2 (R03210, EC 2.3.1.47). Catalysed by 8-amino-7-oxononanoate synthase: bioF.
(3) 8-Amino-7-oxononanoate => 7,8-Diaminononanoate. S-Adenosyl-L-methionine + 8-Amino-7-oxononanoate <=> S-Adenosyl-4-methylthio-2-oxobutanoate + 7,8-Diaminononanoate (R03231, EC 2.6.1.62). Catalysed by adenosylmethionine---8-amino-7-oxononanoate aminotransferase: bioA (SNR28_15010).
(4) 7,8-Diaminononanoate => Dethiobiotin. ATP + 7,8-Diaminononanoate + CO2 <=> ADP + Orthophosphate + Dethiobiotin (R03182, EC 6.3.3.3). Catalysed by dethiobiotin synthetase: bioD (SNR28_15030).
(5) Dethiobiotin => Biotin. Dethiobiotin + Sulfur donor + 2 S-Adenosyl-L-methionine + 2 e- + 2 H+ <=> Biotin + 2 L-Methionine + 2 5'-Deoxyadenosine (R01078, EC 2.8.1.6). Catalysed by biotin synthase: bioB (SNR28_15015).

Pyridoxal phosphate biosynthesis, erythrose-4P => pyridoxal-P (module M00124, complete in this genome)
(1) D-Erythrose 4-phosphate <=> 4-Phospho-D-erythronate. D-Erythrose 4-phosphate + NAD+ + H2O <=> 4-Phospho-D-erythronate + NADH + H+ (R01825, EC 1.2.1.72). Catalysed by D-erythrose 4-phosphate dehydrogenase: epd (SNR28_11580).
(2) 4-Phospho-D-erythronate <=> 2-Oxo-3-hydroxy-4-phosphobutanoate. Reaction R04210.
(3) 2-Oxo-3-hydroxy-4-phosphobutanoate <=> O-Phospho-4-hydroxy-L-threonine. Reaction R05085.
(4) O-Phospho-4-hydroxy-L-threonine => 2-Amino-3-oxo-4-phosphonooxybutyrate. O-Phospho-4-hydroxy-L-threonine + NAD+ <=> 2-Amino-3-oxo-4-phosphonooxybutyrate + NADH + H+ (R05681, EC 1.1.1.262). Catalysed by 4-hydroxythreonine-4-phosphate dehydrogenase: pdxA (SNR28_11080).
(5) 2-Amino-3-oxo-4-phosphonooxybutyrate => 3-Amino-2-oxopropyl phosphate. 2-Amino-3-oxo-4-phosphonooxybutyrate <=> 3-Amino-2-oxopropyl phosphate + CO2 (R07406, EC 1.1.1.262). Catalysed by 4-hydroxythreonine-4-phosphate dehydrogenase: pdxA.
(6) 3-Amino-2-oxopropyl phosphate => Pyridoxine phosphate. 3-Amino-2-oxopropyl phosphate + 1-Deoxy-D-xylulose 5-phosphate <=> Pyridoxine phosphate + Orthophosphate + 2 H2O (R05838, EC 2.6.99.2). Catalysed by pyridoxine 5-phosphate synthase: pdxJ (SNR28_11735).
(7) Pyridoxine phosphate => Pyridoxal phosphate. Pyridoxine phosphate + Oxygen <=> Hydrogen peroxide + Pyridoxal phosphate (R00278, EC 1.4.3.5). Catalysed by pyridoxamine 5'-phosphate oxidase: pdxH (SNR28_09195).

Lipoic acid biosynthesis, plants and bacteria, octanoyl-ACP => dihydrolipoyl-E2/H (module M00881, complete in this genome)
(1) Octanoyl-[acp] => [Lipoyl-carrier protein E2]-N6-octanoyl-L-lysine. Octanoyl-[acp] + Lipoyl-carrier protein E2 <=> [Lipoyl-carrier protein E2]-N6-octanoyl-L-lysine + Acyl-carrier protein (R12427, EC 2.3.1.181). Catalysed by lipoyl(octanoyl) transferase: lipB (SNR28_13475).
(2) [Lipoyl-carrier protein E2]-N6-octanoyl-L-lysine => Enzyme N6-(dihydrolipoyl)lysine. [Lipoyl-carrier protein E2]-N6-octanoyl-L-lysine + [Fe-S] cluster scaffold protein carrying a [4Fe-4S]2+ cluster + 2 S-Adenosyl-L-methionine + 2 Reduced [2Fe-2S] ferredoxin + 8 H+ <=> Enzyme N6-(dihydrolipoyl)lysine + [Fe-S] cluster scaffold protein + 2 Hydrogen sulfide + 4 Fe2+ + 2 L-Methionine + 2 5'-Deoxyadenosine + 2 Oxidized [2Fe-2S] ferredoxin (R12423, EC 2.8.1.8). Catalysed by lipoyl synthase: lipA (SNR28_13470).
(3) From the substrate of step 1: Octanoyl-[acp] => [Glycine cleavage system H]-N6-octanoyl-L-lysine. Octanoyl-[acp] + Glycine cleavage system H <=> [Glycine cleavage system H]-N6-octanoyl-L-lysine + Acyl-carrier protein (R12428, EC 2.3.1.181). Catalysed by lipoyl(octanoyl) transferase: lipB.
(4) [Glycine cleavage system H]-N6-octanoyl-L-lysine => Dihydrolipoylprotein. [Glycine cleavage system H]-N6-octanoyl-L-lysine + [Fe-S] cluster scaffold protein carrying a [4Fe-4S]2+ cluster + 2 S-Adenosyl-L-methionine + 2 Reduced [2Fe-2S] ferredoxin + 8 H+ <=> Dihydrolipoylprotein + [Fe-S] cluster scaffold protein + 2 Hydrogen sulfide + 4 Fe2+ + 2 L-Methionine + 2 5'-Deoxyadenosine + 2 Oxidized [2Fe-2S] ferredoxin (R12424, EC 2.8.1.8). Catalysed by lipoyl synthase: lipA.

Coenzyme A biosynthesis, pantothenate => CoA (module M00120, complete in this genome)
(1) Pantothenate => D-4'-Phosphopantothenate. ATP + Pantothenate <=> ADP + D-4'-Phosphopantothenate (R03018, EC 2.7.1.33). Catalysed by type I pantothenate kinase: coaA (SNR28_25620).
(2) D-4'-Phosphopantothenate => (R)-4'-Phosphopantothenoyl-L-cysteine. Reaction R04230 or R04231.
(3) (R)-4'-Phosphopantothenoyl-L-cysteine => Pantetheine 4'-phosphate. Reaction R03269.
(4) Pantetheine 4'-phosphate => Dephospho-CoA. ATP + Pantetheine 4'-phosphate <=> Diphosphate + Dephospho-CoA (R03035, EC 2.7.7.3). Catalysed by pantetheine-phosphate adenylyltransferase: coaD (SNR28_10185).
(5) Dephospho-CoA => CoA. ATP + Dephospho-CoA <=> ADP + CoA (R00130, EC 2.7.1.24). Catalysed by dephospho-CoA kinase: coaE (SNR28_23410).

Adenine ribonucleotide biosynthesis, IMP => ADP,ATP (module M00049, complete in this genome)
(1) IMP => N6-(1,2-Dicarboxyethyl)-AMP. Reaction R01135.
(2) N6-(1,2-Dicarboxyethyl)-AMP => AMP. N6-(1,2-Dicarboxyethyl)-AMP <=> Fumarate + AMP (R01083, EC 4.3.2.2). Catalysed by adenylosuccinate lyase: purB (SNR28_15150).
(3) AMP => ADP. Reaction R00127 or R00333.
(4) ADP => ATP. ATP + NDP <=> ADP + Nucleoside triphosphate (R00331, EC 2.7.4.6). Catalysed by nucleoside-diphosphate kinase: ndk (SNR28_12415).

Glutathione biosynthesis, glutamate => glutathione (module M00118, complete in this genome)
(1) L-Glutamate => gamma-L-Glutamyl-L-cysteine. ATP + L-Glutamate + L-Cysteine <=> ADP + Orthophosphate + gamma-L-Glutamyl-L-cysteine (R00894, EC 6.3.2.2). Catalysed by glutamate---cysteine ligase: gshA (SNR28_23685).
(2) gamma-L-Glutamyl-L-cysteine => Glutathione. ATP + gamma-L-Glutamyl-L-cysteine + Glycine <=> ADP + Orthophosphate + Glutathione (R00497, EC 6.3.2.3). Catalysed by glutathione synthase: gshB (SNR28_11550).

Tetrahydrofolate biosynthesis, mediated by ribA and trpF, GTP => THF (module M00840, partly present)
(1) GTP => 2,5-Diamino-6-(5-phospho-D-ribosylamino)pyrimidin-4(3H)-one. Reaction R00425 (ribA, ribBA), as in step 1 of module M00125.
(2) 2,5-Diamino-6-(5-phospho-D-ribosylamino)pyrimidin-4(3H)-one => Dihydroneopterin phosphate. Reaction R11072.
(3) Dihydroneopterin phosphate => 7,8-Dihydroneopterin. Reaction R04621.
(4) 7,8-Dihydroneopterin => 6-(Hydroxymethyl)-7,8-dihydropterin. 7,8-Dihydroneopterin <=> Glycolaldehyde + 6-(Hydroxymethyl)-7,8-dihydropterin (R03504, EC 4.1.2.25). Catalysed by 7,8-dihydroneopterin aldolase/epimerase/oxygenase: folB (SNR28_24095).
(5) 6-(Hydroxymethyl)-7,8-dihydropterin => 6-Hydroxymethyl-7,8-dihydropterin diphosphate. ATP + 6-(Hydroxymethyl)-7,8-dihydropterin <=> AMP + 6-Hydroxymethyl-7,8-dihydropterin diphosphate (R03503, EC 2.7.6.3). Catalysed by 2-amino-4-hydroxy-6-hydroxymethyldihydropteridine diphosphokinase: folK (SNR28_23315), folK (SNR28_24090).
(6) From the product of step 4: 6-(Hydroxymethyl)-7,8-dihydropterin => Dihydropteroate. 6-(Hydroxymethyl)-7,8-dihydropterin + 4-Aminobenzoate <=> Dihydropteroate + H2O (R03066, EC 2.5.1.15). Catalysed by dihydropteroate synthase: folP (SNR28_23065).
(7) From the product of step 5: 6-Hydroxymethyl-7,8-dihydropterin diphosphate => Dihydropteroate. 6-Hydroxymethyl-7,8-dihydropterin diphosphate + 4-Aminobenzoate <=> Diphosphate + Dihydropteroate (R03067, EC 2.5.1.15). Catalysed by dihydropteroate synthase: folP.
(8) Dihydropteroate => Dihydrofolate. Reaction R02237.
(9) Dihydrofolate <=> Tetrahydrofolate. Tetrahydrofolate + NAD+ <=> Dihydrofolate + NADH + H+ (R00936, EC 1.5.1.3). Catalysed by dihydrofolate reductase: folA (SNR28_11060). Alternatively: Tetrahydrofolate + NADP+ <=> Dihydrofolate + NADPH + H+ (R00939, EC 1.5.1.3). Catalysed by dihydrofolate reductase: folA.

NAD biosynthesis, aspartate => quinolinate => NAD (module M00115, partly present)
(1) L-Aspartate => Iminoaspartate. L-Aspartate + Oxygen <=> Iminoaspartate + Hydrogen peroxide (R00481, EC 1.4.3.16). Catalysed by L-aspartate oxidase: nadB (SNR28_11685).
(2) Iminoaspartate => Quinolinate. Quinolinate + 2 H2O + Orthophosphate <=> Iminoaspartate + Glycerone phosphate (R04292, EC 2.5.1.72). Catalysed by quinolinate synthase: nadA (SNR28_15310).
(3) Quinolinate => Nicotinate D-ribonucleotide. Nicotinate D-ribonucleotide + Diphosphate + CO2 <=> Quinolinate + 5-Phospho-alpha-D-ribose 1-diphosphate (R03348, EC 2.4.2.19). Catalysed by nicotinate-nucleotide pyrophosphorylase (carboxylating): nadC (SNR28_23385).
(4) Nicotinate D-ribonucleotide => Deamino-NAD+. Reaction R03005.
(5) Deamino-NAD+ => NAD+. ATP + Deamino-NAD+ + L-Glutamine + H2O <=> AMP + Diphosphate + NAD+ + L-Glutamate (R00257, EC 6.3.5.1). Catalysed by NAD+ synthase (glutamine-hydrolysing): nadE (SNR28_02730).

Molybdenum cofactor biosynthesis, GTP => molybdenum cofactor (module M00880, partly present)
(1) GTP => (8S)-3',8-Cyclo-7,8-dihydroguanosine 5'-triphosphate. GTP + S-Adenosyl-L-methionine + Reduced acceptor <=> (8S)-3',8-Cyclo-7,8-dihydroguanosine 5'-triphosphate + 5'-Deoxyadenosine + L-Methionine + Acceptor (R09394, EC 4.1.99.22). Catalysed by GTP 3',8-cyclase: moaA (SNR28_20735).
(2) (8S)-3',8-Cyclo-7,8-dihydroguanosine 5'-triphosphate => Precursor Z. (8S)-3',8-Cyclo-7,8-dihydroguanosine 5'-triphosphate + H2O <=> Precursor Z + Diphosphate (R11372, EC 4.6.1.17). Catalysed by cyclic pyranopterin monophosphate synthase: moaC (SNR28_20725).
(3) Precursor Z => Molybdopterin. Precursor Z + 2 Thiocarboxy-[sulfur-carrier protein] <=> Molybdopterin + 2 Sulfur-carrier protein (R09395, EC 2.8.1.12). Catalysed by molybdopterin synthase catalytic subunit: moaE (SNR28_20715).
(4) Molybdopterin => Adenylated molybdopterin. ATP + Molybdopterin <=> Diphosphate + Adenylated molybdopterin (R09726, EC 2.7.7.75). Catalysed by molybdopterin adenylyltransferase: moaB (SNR28_20730); molybdopterin adenylyltransferase: mog (SNR28_11565).
(5) Adenylated molybdopterin => Molybdoenzyme molybdenum cofactor. Reaction R09735.

Pyrimidine ribonucleotide biosynthesis, UMP => UDP/UTP,CDP/CTP (module M00052, partly present)
(1) UMP <=> UDP. ATP + UMP <=> ADP + UDP (R00158, EC 2.7.4.22). Catalysed by uridylate kinase: pyrH (SNR28_22695).
(2) UDP <=> UTP. ATP + UDP <=> ADP + UTP (R00156, EC 2.7.4.6). Catalysed by nucleoside-diphosphate kinase: ndk.
(3) UTP => CTP. Reaction R00571 or R00573.
(4) CTP <=> CDP. ATP + CDP <=> ADP + CTP (R00570, EC 2.7.4.6). Catalysed by nucleoside-diphosphate kinase: ndk.

Pantothenate biosynthesis, valine/L-aspartate => pantothenate (module M00119, partly present)
(1) L-Valine <=> 3-Methyl-2-oxobutanoic acid. Reaction R01214.
(2) 3-Methyl-2-oxobutanoic acid => 2-Dehydropantoate. 5,10-Methylenetetrahydrofolate + 3-Methyl-2-oxobutanoic acid + H2O <=> Tetrahydrofolate + 2-Dehydropantoate (R01226, EC 2.1.2.11). Catalysed by 3-methyl-2-oxobutanoate hydroxymethyltransferase: panB (SNR28_23320).
(3) 2-Dehydropantoate => (R)-Pantoate. (R)-Pantoate + NADP+ <=> 2-Dehydropantoate + NADPH + H+ (R02472, EC 1.1.1.169). Catalysed by 2-dehydropantoate 2-reductase: panE (SNR28_13255).
(4) New starting compound: L-Aspartate => beta-Alanine. Reaction R00489.
(5) (R)-Pantoate + beta-Alanine => Pantothenate. ATP + (R)-Pantoate + beta-Alanine <=> AMP + Diphosphate + Pantothenate (R02473, EC 6.3.2.1). Catalysed by pantoate--beta-alanine ligase: panC (SNR28_23325).

Further reactions
* Uroporphyrinogen III => Precorrin 2. 2 S-Adenosyl-L-methionine + Uroporphyrinogen III <=> 2 S-Adenosyl-L-homocysteine + Precorrin 2 (R03194, EC 2.1.1.107). Catalysed by uroporphyrin-III C-methyltransferase: cobA (SNR28_02450), cobA (SNR28_05715), cobA (SNR28_10840); uroporphyrinogen III methyltransferase / synthase: cobA.
* Cobalt-sirohydrochlorin => Cobalt-factor III. Cobalt-sirohydrochlorin + S-Adenosyl-L-methionine <=> Cobalt-factor III + S-Adenosyl-L-homocysteine (R05808, EC 2.1.1.151). Catalysed by precorrin-2/cobalt-factor-2 C20-methyltransferase: cobI (SNR28_03660).
* Cobalt-factor III => Cobalt-precorrin 4. S-Adenosyl-L-methionine + Cobalt-factor III + Reduced acceptor <=> S-Adenosyl-L-homocysteine + Cobalt-precorrin 4 + Acceptor (R11580, EC 2.1.1.272). Catalysed by precorrin-3B C17-methyltransferase / cobalt-factor III methyltransferase: cobJ (SNR28_03675).
* Cobalt-precorrin 4 => Cobalt-precorrin 5A. Cobalt-precorrin 4 + S-Adenosyl-L-methionine <=> Cobalt-precorrin 5A + S-Adenosyl-L-homocysteine (R05810, EC 2.1.1.271). Catalysed by precorrin-4/cobalt-precorrin-4 C11-methyltransferase: cobM (SNR28_03680).
* Cobalt-dihydro-precorrin 6 => Cobalt-precorrin 7. Cobalt-dihydro-precorrin 6 + S-Adenosyl-L-methionine <=> Cobalt-precorrin 7 + S-Adenosyl-L-homocysteine + CO2 (R07774, EC 2.1.1.196). Catalysed by precorrin-6B C5,15-methyltransferase / cobalt-precorrin-6B C5,C15-methyltransferase: cbiE (SNR28_03655).
* Cobalt-precorrin 7 => Cobalt-precorrin 8. Cobalt-precorrin 7 + S-Adenosyl-L-methionine <=> Cobalt-precorrin 8 + S-Adenosyl-L-homocysteine (R07775, EC 2.1.1.289). Catalysed by precorrin-6B C5,15-methyltransferase / cobalt-precorrin-6B C5,C15-methyltransferase: cbiE.
* Precorrin 2 => Precorrin 3A. S-Adenosyl-L-methionine + Precorrin 2 <=> S-Adenosyl-L-homocysteine + Precorrin 3A + H+ (R03948, EC 2.1.1.130). Catalysed by precorrin-2/cobalt-factor-2 C20-methyltransferase: cobI.
* Precorrin 3B => Precorrin 4. S-Adenosyl-L-methionine + Precorrin 3B <=> S-Adenosyl-L-homocysteine + Precorrin 4 (R05180, EC 2.1.1.131). Catalysed by precorrin-3B C17-methyltransferase / cobalt-factor III methyltransferase: cobJ.
* Precorrin 4 => Precorrin 5. S-Adenosyl-L-methionine + Precorrin 4 <=> S-Adenosyl-L-homocysteine + Precorrin 5 (R05181, EC 2.1.1.133). Catalysed by precorrin-4/cobalt-precorrin-4 C11-methyltransferase: cobM.
* Precorrin 6Y => Precorrin 8X. 2 S-Adenosyl-L-methionine + Precorrin 6Y <=> 2 S-Adenosyl-L-homocysteine + Precorrin 8X + CO2 (R05149, EC 2.1.1.132). Catalysed by precorrin-6B C5,15-methyltransferase / cobalt-precorrin-6B C5,C15-methyltransferase: cbiE.
* Malonyl-[acyl-carrier protein] => Malonyl-[acp] methyl ester. S-Adenosyl-L-methionine + Malonyl-[acyl-carrier protein] <=> S-Adenosyl-L-homocysteine + Malonyl-[acp] methyl ester (R09543, EC 2.1.1.197). Catalysed by malonyl-CoA O-methyltransferase: bioC (SNR28_15025).
* Malonyl-[acp] methyl ester => 3-Ketoglutaryl-[acp] methyl ester. Malonyl-[acp] methyl ester + Malonyl-[acyl-carrier protein] <=> 3-Ketoglutaryl-[acp] methyl ester + CO2 + Acyl-carrier protein (R10115, EC 2.3.1.179, 2.3.1.41). Catalysed by 3-oxoacyl-[acyl-carrier-protein] synthase I: fabB (SNR28_21445); 3-oxoacyl-[acyl-carrier-protein] synthase II: fabF (SNR28_14575).
* Glutaryl-[acp] methyl ester => 3-Ketopimeloyl-[acp] methyl ester. Glutaryl-[acp] methyl ester + Malonyl-[acyl-carrier protein] <=> 3-Ketopimeloyl-[acp] methyl ester + CO2 + Acyl-carrier protein (R10119, EC 2.3.1.179, 2.3.1.41). Catalysed by 3-oxoacyl-[acyl-carrier-protein] synthase I: fabB; 3-oxoacyl-[acyl-carrier-protein] synthase II: fabF.
* Pimeloyl-[acyl-carrier protein] methyl ester => Pimeloyl-[acyl-carrier protein]. Pimeloyl-[acyl-carrier protein] methyl ester + H2O <=> Pimeloyl-[acyl-carrier protein] + Methanol (R09725, EC 3.1.1.85). Catalysed by pimeloyl-[acyl-carrier protein] methyl ester esterase: bioH (SNR28_10015).
* Coproporphyrin III => Fe-coproporphyrin III. Fe-coproporphyrin III + 2 H+ <=> Coproporphyrin III + Fe2+ (R11329, EC 4.99.1.9). Catalysed by protoporphyrin/coproporphyrin ferrochelatase: hemH.
* D-Glucose 1-phosphate => UDP-glucose. UTP + D-Glucose 1-phosphate <=> Diphosphate + UDP-glucose (R00289, EC 2.7.7.9). Catalysed by UTP--glucose-1-phosphate uridylyltransferase: galU (SNR28_24545).
* 8-Amino-7-(carboxyamino)nonanoate => Dethiobiotin. 8-Amino-7-(carboxyamino)nonanoate + ATP <=> Dethiobiotin + ADP + Orthophosphate (R12934, EC 6.3.3.3). Catalysed by dethiobiotin synthetase: bioD.
* 5,10-Methylenetetrahydrofolate <=> 5,10-Methenyltetrahydrofolate. 5,10-Methylenetetrahydrofolate + NADP+ <=> 5,10-Methenyltetrahydrofolate + NADPH (R01220, EC 1.5.1.5). Catalysed by methylenetetrahydrofolate dehydrogenase (NADP+) / methenyltetrahydrofolate cyclohydrolase: folD (SNR28_13980).
* 5,10-Methenyltetrahydrofolate <=> 10-Formyltetrahydrofolate. 5,10-Methenyltetrahydrofolate + H2O <=> 10-Formyltetrahydrofolate + H+ (R01655, EC 3.5.4.9). Catalysed by methylenetetrahydrofolate dehydrogenase (NADP+) / methenyltetrahydrofolate cyclohydrolase: folD.
* Chorismate => 4-Amino-4-deoxychorismate. Chorismate + L-Glutamine <=> 4-Amino-4-deoxychorismate + L-Glutamate (R01716, EC 2.6.1.85). Catalysed by para-aminobenzoate synthetase component I: pabB (SNR28_18715).
* 4-Amino-4-deoxychorismate => 4-Aminobenzoate. 4-Amino-4-deoxychorismate <=> 4-Aminobenzoate + Pyruvate (R05553, EC 4.1.3.38). Catalysed by 4-amino-4-deoxychorismate lyase: pabC (SNR28_14580).
* Heme => Heme O. Heme + H2O + trans,trans-Farnesyl diphosphate <=> Heme O + Diphosphate (R07411, EC 2.5.1.141). Catalysed by heme o synthase: cyoE (SNR28_20315).
* GTP => 7,8-Dihydroneopterin 3'-triphosphate. GTP + H2O <=> 7,8-Dihydroneopterin 3'-triphosphate + Formate (R00424, EC 3.5.4.16). Catalysed by GTP cyclohydrolase IA: folE (SNR28_04055), folE (SNR28_08805).
* 7,8-Dihydroneopterin 3'-triphosphate => 6-Pyruvoyltetrahydropterin. 7,8-Dihydroneopterin 3'-triphosphate <=> 6-Pyruvoyltetrahydropterin + Triphosphate (R04286, EC 4.2.3.12). Catalysed by 6-pyruvoyltetrahydropterin/6-carboxytetrahydropterin synthase: queD (SNR28_11425).
* 4-Methyl-5-(2-phosphooxyethyl)thiazole + 4-Amino-5-hydroxymethyl-2-methylpyrimidine diphosphate => Thiamin monophosphate. 4-Amino-5-hydroxymethyl-2-methylpyrimidine diphosphate + 4-Methyl-5-(2-phosphooxyethyl)thiazole <=> Diphosphate + Thiamin monophosphate (R03223, EC 2.5.1.3). Catalysed by thiamine-phosphate pyrophosphorylase: thiE.
* NAD+ => NADP+. ATP + NAD+ <=> ADP + NADP+ (R00104, EC 2.7.1.23). Catalysed by NAD+ kinase: nadK (SNR28_12835).
* Dihydrofolate <=> Folate. Dihydrofolate + NAD+ <=> Folate + NADH + H+ (R02235, EC 1.5.1.3). Catalysed by dihydrofolate reductase: folA.
* Folate => Tetrahydrofolate. Tetrahydrofolate + 2 NAD+ <=> Folate + 2 NADH + 2 H+ (R00937, EC 1.5.1.3). Catalysed by dihydrofolate reductase: folA.
* Folate => Tetrahydrofolate. Tetrahydrofolate + 2 NADP+ <=> Folate + 2 NADPH + 2 H+ (R00940, EC 1.5.1.3). Catalysed by dihydrofolate reductase: folA.
* Dihydrofolate <=> Folate. Dihydrofolate + NADP+ <=> Folate + NADPH + H+ (R02236, EC 1.5.1.3). Catalysed by dihydrofolate reductase: folA.
* 5-(2-Hydroxyethyl)-4-methylthiazole => 4-Methyl-5-(2-phosphooxyethyl)thiazole. ATP + 5-(2-Hydroxyethyl)-4-methylthiazole <=> ADP + 4-Methyl-5-(2-phosphooxyethyl)thiazole (R04448, EC 2.7.1.50). Catalysed by hydroxyethylthiazole kinase: thiM (SNR28_13385).
* Enzyme N6-(dihydrolipoyl)lysine <=> Enzyme N6-(lipoyl)lysine. Enzyme N6-(dihydrolipoyl)lysine + NAD+ <=> Enzyme N6-(lipoyl)lysine + NADH + H+ (R07618, EC 1.8.1.4). Catalysed by dihydrolipoyl dehydrogenase: lpdA (SNR28_23360), SNR28_25220.
* L-Methionine => S-Adenosyl-L-methionine. Orthophosphate + Diphosphate + S-Adenosyl-L-methionine <=> ATP + L-Methionine + H2O (R00177, EC 2.5.1.6). Catalysed by S-adenosylmethionine synthetase: metK (SNR28_11570).
* Cob(I)alamin => Cobamide coenzyme. ATP + Cob(I)alamin <=> Triphosphate + Cobamide coenzyme (R01492, EC 2.5.1.17). Catalysed by cob(I)alamin adenosyltransferase: cobO.
* 7,8-Dihydrobiopterin => Tetrahydrobiopterin. Tetrahydrobiopterin + NADP+ <=> 7,8-Dihydrobiopterin + NADPH + H+ (R11765, EC 1.5.1.3). Catalysed by dihydrofolate reductase: folA.

Modules complete in this genome
* Riboflavin biosynthesis, plants and bacteria, GTP => riboflavin/FMN/FAD (M00125)
* Thiamine biosynthesis, prokaryotes, AIR (+ DXP/tyrosine) => TMP/TPP (M00127)
* Adenine ribonucleotide biosynthesis, IMP => ADP,ATP (M00049)
* De novo pyrimidine biosynthesis, glutamine (+ PRPP) => UMP (M00051)
* Menaquinone biosynthesis, chorismate (+ polyprenyl-PP) => menaquinol (M00116)
* Ubiquinone biosynthesis, prokaryotes, chorismate (+ polyprenyl-PP) => ubiquinol (M00117)
* Glutathione biosynthesis, glutamate => glutathione (M00118)
* Coenzyme A biosynthesis, pantothenate => CoA (M00120)
* Heme biosynthesis, plants and bacteria, glutamate => heme (M00121)
* Cobalamin biosynthesis, cobyrinate a,c-diamide => cobalamin (M00122)
* Biotin biosynthesis, pimeloyl-ACP/CoA => biotin (M00123)
* Pyridoxal phosphate biosynthesis, erythrose-4P => pyridoxal-P (M00124)
* Lipoic acid biosynthesis, plants and bacteria, octanoyl-ACP => dihydrolipoyl-E2/H (M00881)
